Nitrogen metabolism in Coxiella burnetii (strain Dugway 5J108-111)
Subsystem of Path2Models BMID000000141532, a genome-scale metabolic model of Coxiella burnetii (strain Dugway 5J108-111). It holds 7 reactions and 10 genes.
The model assigns no subsystems; reactions are grouped by the KEGG pathway of their KEGG reaction, so a group may be only a fragment of its pathway. Arrows are two-way because the pipeline did not curate directions.

1. L-Glutamate:ammonia ligase (ADP-forming) (MNXR32767_i), EC 6.3.1.2
   H(+) + L-glutamine zwitterion + ADP + phosphate <=> NH4(+) + ATP + L-glutamate  (intracellular)
   Genes: CBUD_1573 or MetaCyc_GJTP_1667_MONOMER

2. L-glutamate:NAD+ oxidoreductase (deaminating) (MNXR32818_i), EC 1.4.1.2, 1.4.1.3, 1.4.1.4
   H2O + NAD(+) + L-glutamate <=> H(+) + NADH(2-) + NH4(+) + 2-oxoglutarate  (intracellular)
   Genes: CBUD_1311 or CBUD_1545 or MetaCyc_GJTP_1394_MONOMER

3. L-glutamate:NAD+ oxidoreductase (transaminating) (MNXR31608_i), EC 1.4.1.14
   H(+) + NADH(2-) + 2-oxoglutarate + L-glutamine zwitterion <=> NAD(+) + 2 L-glutamate  (intracellular)
   Genes: CBUD_1311 or CBUD_1545 or CBUD_0896 or CBUD_0905

4. L-Glutamate:NADP+ oxidoreductase (transaminating) (MNXR31609_i), EC 1.4.1.13
   H(+) + 2-oxoglutarate + L-glutamine zwitterion + NADPH <=> NADP(+) + 2 L-glutamate  (intracellular)
   Genes: CBUD_1311 or CBUD_1545 or CBUD_0896 or CBUD_0905

5. L-Glutamate:NADP+ oxidoreductase (deaminating) (MNXR33333_i), EC 1.4.1.13, 1.4.1.2, 1.4.1.3, 1.4.1.4
   H2O + NADP(+) + L-glutamate <=> H(+) + NH4(+) + 2-oxoglutarate + NADPH  (intracellular)
   Genes: CBUD_1311 or CBUD_1545

6. L-glutamate:ferredoxin oxidoreductase (transaminating) (MNXR35431_i), EC 1.4.7.1
   2 H(+) + 2 reduced ferredoxin + 2-oxoglutarate + L-glutamine zwitterion <=> 2 oxidized ferredoxin + 2 L-glutamate  (intracellular)
   Genes: MetaCyc_GJTP_1373_MONOMER

7. carbonate hydro-lyase (carbon-dioxide-forming) (MNXR2856_i), EC 1.6.5.4, 4.2.1.1
   H(+) + bicarbonate <=> CO(2) + H2O  (intracellular)
   Genes: CBUD_1969 or MetaCyc_GJTP_2072_MONOMER